Pathway: Carbon metabolism - Streptococcus pneumoniae INV104 (serotype 1)
KEGG pathway sni01200
Organism: Streptococcus pneumoniae INV104 (serotype 1) (Prokaryotes > Bacteria > Bacilli > Streptococcus)
Projected from a reference pathway through KEGG orthologs, so not all of it need apply to this organism.
Class: Pathway map

Carbon metabolism is the most basic aspect of life. This map presents an overall view of central carbon metabolism, where the number of carbons is shown for each compound denoted by a circle, excluding a cofactor (CoA, CoM, THF, or THMPT) that is replaced by an asterisk. The map contains carbon utilization pathways of glycolysis (map00010), pentose phosphate pathway (map00030), and citrate cycle (map00020), and six known carbon fixation pathways (map00710 and map00720) as well as some pathways of methane metabolism (map00680). The six carbon fixation pathways are: (1) reductive pentose phosphate cycle (Calvin cycle) in plants and cyanobacteria that perform oxygenic photosynthesis, (2) reductive citrate cycle in photosynthetic green sulfur bacteria and some chemolithoautotrophs, (3) 3-hydroxypropionate bi-cycle in photosynthetic green nonsulfur bacteria, two variants of 4-hydroxybutyrate pathways in Crenarchaeota called (4) hydroxypropionate-hydroxybutyrate cycle and (5) dicarboxylate-hydroxybutyrate cycle, and (6) reductive acetyl-CoA pathway in methanogenic bacteria.

## Glycolysis (Embden-Meyerhof pathway), glucose => pyruvate (module M00001, complete in this genome)
1. alpha-D-Glucose => alpha-D-Glucose 6-phosphate. ATP + alpha-D-Glucose <=> ADP + alpha-D-Glucose 6-phosphate (R01786, EC 2.7.1.2). Catalysed by glucokinase: glkA (INV104_05590).
2. alpha-D-Glucose 6-phosphate <=> D-Fructose 6-phosphate (R13199, EC 5.3.1.9). Catalysed by glucose-6-phosphate isomerase: pgi (INV104_17850).
3. D-Fructose 6-phosphate => D-Fructose 1,6-bisphosphate. ATP + D-Fructose 6-phosphate <=> ADP + D-Fructose 1,6-bisphosphate (R00756, EC 2.7.1.11). Catalysed by 6-phosphofructokinase 1: pfk (INV104_07640).
4. D-Fructose 1,6-bisphosphate <=> Glycerone phosphate + D-Glyceraldehyde 3-phosphate (R01068, EC 4.1.2.13). Catalysed by fructose-bisphosphate aldolase, class II: fba (INV104_05040).
5. Glycerone phosphate <=> D-Glyceraldehyde 3-phosphate. D-Glyceraldehyde 3-phosphate <=> Glycerone phosphate (R01015, EC 5.3.1.1). Catalysed by triosephosphate isomerase (TIM): tpi (INV104_13460).
6. D-Glyceraldehyde 3-phosphate <=> 3-Phospho-D-glyceroyl phosphate. D-Glyceraldehyde 3-phosphate + Orthophosphate + NAD+ <=> 3-Phospho-D-glyceroyl phosphate + NADH + H+ (R01061, EC 1.2.1.12). Catalysed by glyceraldehyde 3-phosphate dehydrogenase (phosphorylating): plr (INV104_17320).
7. 3-Phospho-D-glyceroyl phosphate <=> 3-Phospho-D-glycerate. ATP + 3-Phospho-D-glycerate <=> ADP + 3-Phospho-D-glyceroyl phosphate (R01512, EC 2.7.2.3). Catalysed by phosphoglycerate kinase: pgk (INV104_04250).
8. 3-Phospho-D-glycerate <=> 2-Phospho-D-glycerate. 2-Phospho-D-glycerate <=> 3-Phospho-D-glycerate (R01518, EC 5.4.2.11). Catalysed by 2,3-bisphosphoglycerate-dependent phosphoglycerate mutase: gpmA (INV104_14080).
9. 2-Phospho-D-glycerate <=> Phosphoenolpyruvate. 2-Phospho-D-glycerate <=> Phosphoenolpyruvate + H2O (R00658, EC 4.2.1.11). Catalysed by enolase 1/2/3: eno (INV104_09760).
10. Phosphoenolpyruvate => Pyruvate. ATP + Pyruvate <=> ADP + Phosphoenolpyruvate (R00200, EC 2.7.1.40). Catalysed by pyruvate kinase: pyk (INV104_07650).

## Pentose phosphate pathway, oxidative phase, glucose-6P => ribulose-5P (module M00006, complete in this genome)
1. beta-D-Glucose 6-phosphate => D-Glucono-1,5-lactone 6-phosphate. beta-D-Glucose 6-phosphate + NADP+ <=> D-Glucono-1,5-lactone 6-phosphate + NADPH + H+ (R02736, EC 1.1.1.363, 1.1.1.49). Catalysed by glucose-6-phosphate 1-dehydrogenase: zwf (INV104_10690). Alternatively: beta-D-Glucose 6-phosphate + NAD+ <=> D-Glucono-1,5-lactone 6-phosphate + NADH + H+ (R10907, EC 1.1.1.363). Catalysed by glucose-6-phosphate 1-dehydrogenase: zwf.
2. D-Glucono-1,5-lactone 6-phosphate => 6-Phospho-D-gluconate. D-Glucono-1,5-lactone 6-phosphate + H2O <=> 6-Phospho-D-gluconate (R02035, EC 3.1.1.31). Catalysed by 6-phosphogluconolactonase: INV104_12790.
3. 6-Phospho-D-gluconate => D-Ribulose 5-phosphate. 6-Phospho-D-gluconate + NADP+ <=> D-Ribulose 5-phosphate + CO2 + NADPH + H+ (R01528, EC 1.1.1.44). Catalysed by 6-phosphogluconate dehydrogenase: gnd (INV104_03220). Alternatively: 6-Phospho-D-gluconate + NAD+ <=> D-Ribulose 5-phosphate + CO2 + NADH + H+ (R10221, EC 1.1.1.343). Catalysed by 6-phosphogluconate dehydrogenase: gnd.

## Cysteine biosynthesis, serine => cysteine (module M00021, complete in this genome)
1. L-Serine => O-Acetyl-L-serine. L-Serine + Acetyl-CoA <=> O-Acetyl-L-serine + CoA (R00586, EC 2.3.1.30). Catalysed by serine O-acetyltransferase: cysE (INV104_04910).
2. O-Acetyl-L-serine + Hydrogen sulfide => L-Cysteine. O-Acetyl-L-serine + Hydrogen sulfide <=> L-Cysteine + Acetate (R00897, EC 2.5.1.47). Catalysed by cysteine synthase: cysM (INV104_19110).

## Phosphate acetyltransferase-acetate kinase pathway, acetyl-CoA => acetate (module M00579, complete in this genome)
1. Acetyl-CoA <=> Acetyl phosphate. Acetyl-CoA + Orthophosphate <=> CoA + Acetyl phosphate (R00230, EC 2.3.1.8). Catalysed by phosphate acetyltransferase: pta (INV104_09520).
2. Acetyl phosphate <=> Acetate. ATP + Acetate <=> ADP + Acetyl phosphate (R00315, EC 2.7.2.1). Catalysed by acetate kinase: ackA (INV104_17610).

## Pentose phosphate pathway (Pentose phosphate cycle) (module M00004, partly present)
1. beta-D-Glucose 6-phosphate => D-Glucono-1,5-lactone 6-phosphate. Reaction R02736 (zwf), as in step 1 of module M00006. Alternatively: Reaction R10907 (zwf), as in step 1 of module M00006.
2. D-Glucono-1,5-lactone 6-phosphate => 6-Phospho-D-gluconate. Reaction R02035 (INV104_12790), as in step 2 of module M00006.
3. 6-Phospho-D-gluconate => D-Ribulose 5-phosphate. Reaction R01528 (gnd), as in step 3 of module M00006. Alternatively: Reaction R10221 (gnd), as in step 3 of module M00006.
4. D-Ribulose 5-phosphate <=> D-Xylulose 5-phosphate. Reaction R01529. No gene is listed for this step.
5. From the product of step 3: D-Ribulose 5-phosphate <=> D-Ribose 5-phosphate. D-Ribose 5-phosphate <=> D-Ribulose 5-phosphate (R01056, EC 5.3.1.6). Catalysed by ribose 5-phosphate isomerase A: rpiA (INV104_06860).
6. D-Ribose 5-phosphate + D-Xylulose 5-phosphate <=> Sedoheptulose 7-phosphate + D-Glyceraldehyde 3-phosphate. Sedoheptulose 7-phosphate + D-Glyceraldehyde 3-phosphate <=> D-Ribose 5-phosphate + D-Xylulose 5-phosphate (R01641, EC 2.2.1.1). Catalysed by transketolase: tkt (INV104_17480), INV104_18360, INV104_18370.
7. Sedoheptulose 7-phosphate + D-Glyceraldehyde 3-phosphate <=> D-Erythrose 4-phosphate + D-Fructose 6-phosphate. Reaction R08575. No gene is listed for this step.
8. D-Erythrose 4-phosphate + D-Xylulose 5-phosphate <=> D-Fructose 6-phosphate + D-Glyceraldehyde 3-phosphate. D-Fructose 6-phosphate + D-Glyceraldehyde 3-phosphate <=> D-Erythrose 4-phosphate + D-Xylulose 5-phosphate (R01067, EC 2.2.1.1). Catalysed by transketolase: tkt, INV104_18360, INV104_18370.
9. D-Fructose 6-phosphate <=> alpha-D-Glucose 6-phosphate. Reaction R13199 (pgi), as in step 2 of module M00001.
10. alpha-D-Glucose 6-phosphate <=> beta-D-Glucose 6-phosphate (R02739, EC 5.3.1.9). Catalysed by glucose-6-phosphate isomerase: pgi.

## Semi-phosphorylative Entner-Doudoroff pathway, gluconate => glycerate-3P (module M00308, partly present)
1. D-Gluconic acid => 2-Dehydro-3-deoxy-D-gluconate. Reaction R01538. No gene is listed for this step.
2. 2-Dehydro-3-deoxy-D-gluconate => 2-Dehydro-3-deoxy-6-phospho-D-gluconate. ATP + 2-Dehydro-3-deoxy-D-gluconate <=> ADP + 2-Dehydro-3-deoxy-6-phospho-D-gluconate (R01541, EC 2.7.1.45). Catalysed by 2-dehydro-3-deoxygluconokinase: INV104_02640.
3. 2-Dehydro-3-deoxy-6-phospho-D-gluconate <=> D-Glyceraldehyde 3-phosphate + Pyruvate (R05605, EC 4.1.2.14). Catalysed by 2-dehydro-3-deoxyphosphogluconate aldolase / (4S)-4-hydroxy-2-oxoglutarate aldolase: kgdA (INV104_02630).
4. D-Glyceraldehyde 3-phosphate <=> 3-Phospho-D-glyceroyl phosphate. Reaction R01061 (plr), as in step 6 of module M00001.
5. 3-Phospho-D-glyceroyl phosphate <=> 3-Phospho-D-glycerate. Reaction R01512 (pgk), as in step 7 of module M00001.

## Further reactions
  Acetyl-CoA => Malonyl-CoA. ATP + Acetyl-CoA + HCO3- <=> ADP + Orthophosphate + Malonyl-CoA (R00742, EC 6.4.1.2). Catalysed by acetyl-CoA carboxylase, biotin carboxylase subunit: accC (INV104_03670); acetyl-CoA carboxylase carboxyl transferase subunit alpha: accA (INV104_03690); acetyl-CoA carboxylase carboxyl transferase subunit beta: accD (INV104_03680); acetyl-CoA carboxylase biotin carboxyl carrier protein: fabE (INV104_03650).
  Phosphoenolpyruvate => Oxaloacetate. Orthophosphate + Oxaloacetate <=> H2O + Phosphoenolpyruvate + CO2 (R00345, EC 4.1.1.31). Catalysed by phosphoenolpyruvate carboxylase: ppc (INV104_09220).
  D-Erythrose 4-phosphate + Glycerone phosphate => Sedoheptulose 1,7-bisphosphate. Sedoheptulose 1,7-bisphosphate <=> Glycerone phosphate + D-Erythrose 4-phosphate (R01829, EC 4.1.2.13). Catalysed by fructose-bisphosphate aldolase, class II: fba.
  Glycine => L-Serine. 5,10-Methylenetetrahydrofolate + Glycine + H2O <=> Tetrahydrofolate + L-Serine (R00945, EC 2.1.2.1). Catalysed by glycine hydroxymethyltransferase: glyA (INV104_08870).
  Glycine => Ammonia. Glycine + Tetrahydrofolate + NAD+ <=> 5,10-Methylenetetrahydrofolate + Ammonia + CO2 + NADH + H+ (R01221, EC 1.4.1.27). Catalysed by dihydrolipoyl dehydrogenase: acoL (INV104_10020).
  Formate + Tetrahydrofolate => 10-Formyltetrahydrofolate. Tetrahydrofolate + Formate + ATP <=> ADP + Orthophosphate + 10-Formyltetrahydrofolate (R00943, EC 6.3.4.3). Catalysed by formate--tetrahydrofolate ligase: fhs1 (INV104_10560).
  10-Formyltetrahydrofolate => 5,10-Methenyltetrahydrofolate. 5,10-Methenyltetrahydrofolate + H2O <=> 10-Formyltetrahydrofolate + H+ (R01655, EC 3.5.4.9). Catalysed by methylenetetrahydrofolate dehydrogenase (NADP+) / methenyltetrahydrofolate cyclohydrolase: folD (INV104_06840).
  5,10-Methenyltetrahydrofolate => 5,10-Methylenetetrahydrofolate. 5,10-Methylenetetrahydrofolate + NADP+ <=> 5,10-Methenyltetrahydrofolate + NADPH (R01220, EC 1.5.1.5). Catalysed by methylenetetrahydrofolate dehydrogenase (NADP+) / methenyltetrahydrofolate cyclohydrolase: folD.
  5,10-Methylenetetrahydrofolate => 5-Methyltetrahydrofolate. 5-Methyltetrahydrofolate + NAD+ <=> 5,10-Methylenetetrahydrofolate + NADH + H+ (R07168, EC 1.5.1.54). Catalysed by methylenetetrahydrofolate reductase (NADH): metF (INV104_04890).
  Dihydrolipoylprotein => Lipoylprotein. Dihydrolipoylprotein + NAD+ <=> Lipoylprotein + NADH + H+ (R03815, EC 1.8.1.4). Catalysed by dihydrolipoyl dehydrogenase: acoL.
  O-Phospho-L-serine => L-Serine. O-Phospho-L-serine + H2O <=> L-Serine + Orthophosphate (R00582, EC 3.1.3.3). Catalysed by phosphoserine phosphatase: INV104_09740.
  D-Ribose 5-phosphate <=> 5-Phospho-alpha-D-ribose 1-diphosphate. ATP + D-Ribose 5-phosphate <=> AMP + 5-Phospho-alpha-D-ribose 1-diphosphate (R01049, EC 2.7.6.1). Catalysed by ribose-phosphate pyrophosphokinase: prsA1 (INV104_00240), prsA2 (INV104_09470).
  Pyruvate => Acetyl-CoA. Pyruvate + CoA + NAD+ <=> Acetyl-CoA + CO2 + NADH + H+ (R00209, EC 1.2.1.104). Catalysed by pyruvate dehydrogenase E1 component subunit alpha: pdhA (INV104_10050); pyruvate dehydrogenase E1 component subunit beta: pdhB (INV104_10040); dihydrolipoyl dehydrogenase: acoL; pyruvate dehydrogenase E2 component (dihydrolipoyllysine-residue acetyltransferase): acoC (INV104_10030).
  D-Glyceraldehyde 3-phosphate => 3-Phospho-D-glycerate. D-Glyceraldehyde 3-phosphate + NADP+ + H2O <=> 3-Phospho-D-glycerate + NADPH + H+ (R01058, EC 1.2.1.9). Catalysed by glyceraldehyde-3-phosphate dehydrogenase (NADP+): gapN (INV104_09690).
  2-Oxoglutarate => Succinyl-CoA. 2-Oxoglutarate + CoA + NAD+ <=> Succinyl-CoA + CO2 + NADH + H+ (R08549, EC 1.2.1.105). Catalysed by dihydrolipoyl dehydrogenase: acoL.
  alpha-D-Glucose 6-phosphate <=> beta-D-Fructose 6-phosphate (R02740, EC 5.3.1.9). Catalysed by glucose-6-phosphate isomerase: pgi.
  L-Serine => Ammonia + Pyruvate. L-Serine <=> Pyruvate + Ammonia (R00220, EC 4.3.1.17, 4.3.1.19). Catalysed by L-serine dehydratase: sdhA (INV104_00840), sdhB (INV104_00850); threonine dehydratase: ilvA (INV104_03880).
  Ammonia => Carbamoyl phosphate. ATP + Ammonia + HCO3- <=> ADP + Carbamoyl phosphate + H2O (R00150, EC 2.7.2.2). Catalysed by carbamate kinase: arcC (INV104_18560).

## Modules complete in this genome
  Cysteine biosynthesis, serine => cysteine (M00021)
  Glycolysis, core module involving three-carbon compounds (M00002)
  PRPP biosynthesis, ribose-5P => PRPP (M00005)
  Pentose phosphate pathway, oxidative phase, glucose-6P => ribulose-5P (M00006)
  Glycolysis (Embden-Meyerhof pathway), glucose => pyruvate (M00001)
  Phosphate acetyltransferase-acetate kinase pathway, acetyl-CoA => acetate (M00579)
  Pyruvate oxidation, pyruvate => acetyl-CoA (M00307)
